A KEGG organism pathway
Organism: Cardiocondyla obscurior (Eukaryotes > Animals > Insects > Hymenoptera)
Genes are placed on KEGG's reference pathway by orthology. The organism may not use every step.
Only part of this genome's gene assignments is listed here.

Reactions
* Sulfate => Adenylyl sulfate. ATP + Sulfate <=> Diphosphate + Adenylyl sulfate (R00529, EC 2.7.7.4). Catalysed by 3'-phosphoadenosine 5'-phosphosulfate synthase: Papss (139109125), 139111315.
* Adenylyl sulfate => 3'-Phosphoadenylyl sulfate. ATP + Adenylyl sulfate <=> ADP + 3'-Phosphoadenylyl sulfate (R00509, EC 2.7.1.25). Catalysed by 3'-phosphoadenosine 5'-phosphosulfate synthase: Papss, 139111315.

The pathway described above: Sulfur cycle - Cardiocondyla obscurior
KEGG pathway cobs01320
Class: Pathway map

Sulfur is one of the six most common chemical elements CHNOPS that constitute living organisms. This map shows a biogeochemical cycle of sulfur compounds and how different microorganisms are responsible for chemical transformations under different environments including atmospheric, hydrospheric and lithospheric environments. Details of chemical reactions and responsible enzymes are shown in map00920 for Sulfur metabolism. Here chemical transformations are represented by KEGG modules, including sulfur reduction from elemental sulfur to hydrogen sulfide by sulfur-reducing bacteria and archaea, sulfide oxidation from hydrogen sulfide to elemental sulfur by sulfur-oxidizing phototrophs, sulfur oxidataion from thiosulfate to sulfate by sulfur-oxidizing chemotrophs, dissimilatory sulfate reduction by sulfate-reducing bacteria and archaea, and assimilatory sulfate reduction by both prokaryotes and eukaryotes excluding animals.
